One subsystem of AGORA2 Campylobacter jejuni subsp jejuni 84 25, a genome-scale metabolic model of Campylobacter jejuni subsp jejuni 84 25, version 2.01: 9 reactions and 13 genes.

- FAD + D-gluconate => 2-Dehydro-D-gluconate + FADH2 in the cytosol. gluconate 2-dehydrogenase (acceptor) (EC 1.1.99.3), encoded by CJJ8425_RS02845. MetaNetX MNXR82947.
- Sedoheptulose 1,7-bisphosphate <=> Dihydroxyacetone phosphate + D-Erythrose 4-phosphate in the cytosol. Sedoheptulose 1,7-bisphosphate D-glyceraldehyde-3-phosphate-lyase (EC 4.1.2.13), encoded by CJJ8425_RS03745. MetaNetX MNXR2186.
- Glyceraldehyde 3-phosphate + Sedoheptulose 7-phosphate <=> D-Erythrose 4-phosphate + D-Fructose 6-phosphate in the cytosol. Transaldolase (EC 2.2.1.2), encoded by 360110.4.1308_41.peg. KEGG R01827; MetaNetX MNXR104715.
- D-Erythrose 4-phosphate + D-xylulose 5-phosphate(2-) <=> D-Fructose 6-phosphate + Glyceraldehyde 3-phosphate in the cytosol. Transketolase (EC 2.2.1.1), encoded by 360110.4.62_42.peg. KEGG R01830; MetaNetX MNXR104869.
- H+ + Thiamine diphosphate + D-xylulose 5-phosphate(2-) <=> alpha,beta-Dihydroxyethyl-ThDP + Glyceraldehyde 3-phosphate in the cytosol. D-xylulose-5-phosphate:thiamin diphosphate glycolaldehydetransferase, encoded by WP_002858717.1.
- alpha-D-Ribose 5-phosphate + D-xylulose 5-phosphate(2-) <=> Glyceraldehyde 3-phosphate + Sedoheptulose 7-phosphate in the cytosol. Transketolase (EC 2.2.1.1), encoded by 360110.4.62_42.peg. MetaNetX MNXR104868.
- ATP + alpha-D-Ribose 5-phosphate <=> AMP + H+ + 5-Phospho-alpha-D-ribose 1-diphosphate in the cytosol. Phosphoribosylpyrophosphate Synthetase (EC 2.7.6.1), encoded by WP_002853293.1 or CJJ8425_RS04425. MetaNetX MNXR103215.
- alpha-D-Ribose 5-phosphate <=> D-ribulose 5-phosphate(2-) in the cytosol. Ribose-5-Phosphate Isomerase (EC 5.3.1.6), encoded by CJJ8425_RS04460 or WP_002853308.1. MetaNetX MNXR104084.
- D-ribulose 5-phosphate(2-) <=> D-xylulose 5-phosphate(2-) in the cytosol. Ribulose 5-Phosphate 3-Epimerase (EC 5.1.3.1), encoded by (CJJ8425_RS03005 or WP_002858571.1) or (CJJ8425_RS07180 or WP_002858190.1). KEGG R01529; MetaNetX MNXR104083.

Subsystem: Pentose phosphate pathway